Cardiolipin Biosynthesis CL(a-15:0/a-15:0/i-16:0/i-22:0) (SMP0361567)

Organism: Homo sapiens
Category: Metabolite Pathway / Metabolic

Summary
Cardiolipin (CL) is an important component of the inner mitochondrial membrane where it constitutes about 20% of the total lipid composition. It is essential for the optimal function of numerous enzymes that are involved in mitochondrial energy metabolism (Wikipedia). Cardiolipin biosynthesis occurs mainly in the mitochondria, but there also exists an alternative synthesis route for CDP-diacylglycerol that takes place in the endoplasmic reticulum. This second route may supplement this pathway. All membrane-localized enzymes are coloured dark green in the image. First, dihydroxyacetone phosphate (or glycerone phosphate) from glycolysis is used by the cytosolic enzyme glycerol-3-phosphate dehydrogenase [NAD(+)] to synthesize sn-glycerol 3-phosphate. Second, the mitochondrial outer membrane enzyme glycerol-3-phosphate acyltransferase esterifies an acyl-group to the sn-1 position of sn-glycerol 3-phosphate to form 1-acyl-sn-glycerol 3-phosphate (lysophosphatidic acid or LPA). Third, the enzyme 1-acyl-sn-glycerol-3-phosphate acyltransferase converts LPA into phosphatidic acid (PA or 1,2-diacyl-sn-glycerol 3-phosphate) by esterifying an acyl-group to the sn-2 position of the glycerol backbone. PA is then transferred to the inner mitochondrial membrane to continue cardiolipin synthesis. Fourth, magnesium-dependent phosphatidate cytidylyltransferase catalyzes the conversion of PA into CDP-diacylglycerol. Fifth, CDP-diacylglycerol--glycerol-3-phosphate 3-phosphatidyltransferase synthesizes phosphatidylglycerophosphate (PGP). Sixth, phosphatidylglycerophosphatase and protein-tyrosine phosphatase dephosphorylates PGP to form phosphatidylglycerol (PG). Last, cardiolipin synthase catalyzes the synthesis of cardiolipin by transferring a phosphatidyl group from a second CDP-diacylglycerol to PG. It requires a divalent metal cation cofactor.

Proteins
Glycerol-3-phosphate dehydrogenase [NAD(+)], cytoplasmic (GPD1, P21695); 1-Acyl-sn-glycerol-3-phosphate acyltransferase epsilon (AGPAT5, Q9NUQ2); Phosphatidate cytidylyltransferase 2 (CDS2, O95674); CDP-diacylglycerol--glycerol-3-phosphate 3-phosphatidyltransferase, mitochondrial (PGS1, Q32NB8); Phosphatidylglycerophosphatase and protein-tyrosine phosphatase 1 (PTPMT1, Q8WUK0); Cardiolipin synthase (CRLS1, Q9UJA2); Glycerol-3-phosphate acyltransferase

Genes in the diagram
GPAM

Metabolites
Anteisopentadecanoyl-CoA; CDP-DG(a-15:0/a-15:0); CDP-DG(i-16:0/i-22:0); Coenzyme A; Cytidine monophosphate; Cytidine triphosphate; Dihydroxyacetone phosphate; Glycerol 3-phosphate; Hydrogen Ion; NAD; NADH; PG(16:0/16:0); Phosphate; Pyrophosphate; Water

Reactions among these elements
1. Dihydroxyacetone phosphate + NADH => Glycerol 3-phosphate + NAD; enzyme: Glycerol-3-phosphate dehydrogenase [NAD(+)], cytoplasmic (GPD1)

References
PMID 16678169, PMID 21173190, PMID 22409430, PMID 18238778, PMID 16460752, PMID 24549054, PMID 7772607, PMID 14702039, PMID 17974005